Alanine and Aspartate Metabolism in Pseudomonas putida KT2440
Subsystem of iJN746 (SophiaSantos/DesignOptimizationMicrobialCommunities), a genome-scale metabolic model of Pseudomonas putida KT2440. It holds 8 reactions and 7 genes.

reaction | equation | compartment | EC | gene rule | PMID
L-alanine transaminase | L-Alanine + 2-Oxoglutarate <=> L-Glutamate + Pyruvate | cytoplasm | 2.6.1.2 | - | -
Alanyl-tRNA synthetase | L-Alanine + ATP + tRNA(Ala) => AMP + Diphosphate + L-Alanyl-tRNA(Ala) | cytoplasm | 6.1.1.7 | PP_4474 | -
alanine racemase | L-Alanine <=> D-Alanine | cytoplasm | 5.1.1.1 | PP_5269 | -
L-asparaginase | L-Asparagine + H2O => Ammonium + L-Aspartate | cytoplasm | 3.5.1.1, 3.5.1.38, 3.5.5.4 | PP_0495 | -
L-aspartase | L-Aspartate => Fumarate + Ammonium | cytoplasm | 4.3.1.1 | PP_5338 | -
asparagine synthase (glutamine-hydrolysing) | L-Glutamine + ATP + L-Aspartate + H2O => AMP + L-Glutamate + Diphosphate + L-Asparagine + H+ | cytoplasm | 6.3.5.4 | PP_1750 | -
L-aspartate oxidase | L-Aspartate + H2O + O2 => Oxaloacetate + Hydrogen peroxide + Ammonium | cytoplasm | 1.4.3.16, 1.4.3.2 | PP_1426 | -
Aspartyl-tRNA synthetase | ATP + L-Aspartate + tRNA(Asp) => AMP + Diphosphate + L-Aspartyl-tRNA(Asp) | cytoplasm | 6.1.1.12, 6.1.1.23 | PP_1213 | -

Genes: PP_0495, PP_5338, PP_1750, PP_1426, PP_4474, PP_5269, PP_1213